One subsystem of Lactobacillus delbrueckii subsp. lactis strain CNRZ700 (Tjmoutinho/Lactobacillus), a genome-scale metabolic model of Lactobacillus delbrueckii subsp. lactis: 15 reactions and 13 genes.
The model file names no subsystems; reactions are grouped by the subsystem or pathway that their identifiers have in BiGG, VMH, KEGG or MetaCyc, so a group may be only a fragment of its pathway.

- ATP + L-Glutamate <=> ADP + L-Glutamyl 5-phosphate in the cytosol. ATP:L-glutamate 5-phosphotransferase (EC 2.7.2.11), encoded by 29397_._10_._peg_._1446.
- NADPH + H+ + L-Glutamyl 5-phosphate => NADP + Phosphate + L-Glutamate5-semialdehyde in the cytosol. L-glutamate-5-semialdehyde:NADP+ 5-oxidoreductase (phosphorylating) (EC 1.2.1.41), encoded by 29397_._10_._peg_._1447.
- L-Glutamate5-semialdehyde => H2O + H+ + 1-Pyrroline-5-carboxylate in the cytosol. L-glutamate 5-semialdehyde dehydratase (spontaneous), no gene assigned.
- NADP + L-Proline <=> NADPH + 2 H+ + 1-Pyrroline-5-carboxylate in the cytosol. L-Proline:NADP+ 5-oxidoreductase (EC 1.5.1.2), encoded by 29397_._10_._peg_._1448.
- NAD + L-Proline <=> NADH + 2 H+ + 1-Pyrroline-5-carboxylate in the cytosol. L-Proline:NAD+ 5-oxidoreductase (EC 1.5.1.2), encoded by 29397_._10_._peg_._1448.
- L-Glutamate + L-Glutamate5-semialdehyde => 2-Oxoglutarate + Ornithine in the cytosol. L-Ornithine:2-oxo-acid aminotransferase (EC 2.6.1.13), no gene assigned.
- Ornithine + H+ => CO2 + Putrescine in the cytosol. L-ornithine carboxy-lyase (putrescine-forming) (EC 4.1.1.17), encoded by 29397_._10_._peg_._252 or 29397_._10_._peg_._366.
- Ornithine + Carbamoylphosphate => Phosphate + H+ + Citrulline in the cytosol. Carbamoyl-phosphate:L-ornithine carbamoyltransferase (EC 2.1.3.3), encoded by 29397_._10_._peg_._2031 or 29397_._10_._peg_._2131.
- H2O + H+ + Creatinine <=> NH3 + N-Methylhydantoin in the cytosol. Creatinine iminohydrolase (EC 3.5.4.1, 3.5.4.21), encoded by 29397_._10_._peg_._2211.
- NH3 + 2,5-Dioxopentanoate => H2O + H+ + 1-Pyrroline-4-hydroxy-2-carboxylate in the cytosol. 1-Pyrroline-4-hydroxy-2-carboxylate aminohydrolase (decyclizing) (EC 3.5.4.22), encoded by 29397_._10_._peg_._2213.
- H2O + NADP + gamma-glutamyl-gamma-butyraldehyde => NADPH + 2 H+ + gamma-Glutamyl-GABA in the cytosol. gamma-glutamyl-gamma aminobutyric acid dehydrogenase (EC 1.2.1.-), encoded by 29397_._10_._peg_._450.
- H2O + L-Arginine => NH3 + Citrulline in the cytosol. L-Arginine iminohydrolase (EC 3.5.3.6), encoded by (29397_._10_._peg_._2033 or 29397_._10_._peg_._2133 or 29397_._10_._peg_._2134) or (29397_._10_._peg_._2033 or 29397_._10_._peg_._2133 or 29397_._10_._peg_._2134).
- H2O + NAD + 4-Aminobutanal => NADH + 2 H+ + GABA in the cytosol. 4-aminobutanal:NAD+ 1-oxidoreductase (EC 1.2.1.-, 1.2.1.19, 1.2.1.3), encoded by 29397_._10_._peg_._450.
- H2O + NAD + gamma-glutamyl-gamma-butyraldehyde => NADH + 2 H+ + gamma-Glutamyl-GABA in the cytosol. rxn05126 (EC 1.2.1.-), encoded by 29397_._10_._peg_._450.
- 2 H2O + 2 H+ + N2-Succinyl-L-arginine => CO2 + 2 NH3 + N2-Succinyl-L-ornithine in the cytosol. N2-succinyl-L-arginine iminohydrolase (decarboxylating) (EC 2.6.1.69, 3.5.3.23), encoded by 29397_._10_._peg_._2033 or 29397_._10_._peg_._2133 or 29397_._10_._peg_._2134.

Subsystem: Arginine and proline metabolism